A KEGG organism pathway
Organism: Bordetella genomosp. 13 (Prokaryotes > Bacteria > Betaproteobacteria > Bordetella)
Genes are placed on KEGG's reference pathway by orthology. The organism may not use every step.
Only part of this genome's gene assignments is listed here.

## Genes
- CAL15_19980: phospho-N-acetylmuramoyl-pentapeptide-transferase [K01000; EC 2.7.8.13]
- CAL15_03810: alanine racemase [K01775; EC 5.1.1.1]
- CAL15_10605: alanine racemase [K01775; EC 5.1.1.1]
- CAL15_19950: D-alanine--D-alanine ligase [K01921; EC 6.3.2.4]
- CAL15_19960: undecaprenyldiphospho-muramoylpentapeptide beta-N-acetylglucosaminyltransferase [K02563; EC 2.4.1.227]

The pathway described above: Vancomycin resistance - Bordetella genomosp. 13
KEGG pathway bgm01502
Class: Human Diseases > Drug resistance: antimicrobial

Vancomycin (VCM) is a glycopeptide antibiotic agent that inhibits the synthesis of peptidolgycan in the production of bacterial cell walls. It is active in most Gram-positive bacteria and acts by binding to the D-Ala-D-Ala C-terminus of pentapeptide, thus blocking the addition of subunits to the peptidoglycan backbone. The resistance to VCM was first described among enterococci in the late 1980s in Europe. Subsequently, vancomycin-resistant enteococci (VRE) have been observed in many countries. The genes encoding resistance are carried on plasmids that can tranfer themselves from cell to cell and on tranponsons that can jump from plamids to the chromosome. Up to now, at least six resistance operon types are characterized, namely VanA, VanB, VanC, VanD, VanE and VanG. The VanA and VanB operons are detected on plasmids or in the chromosome, whereas the rest are found in the chromosome. In addition, Streptomyces, which is non-pathogenic, non-glycopeptide-producing actinomycete, also shows high-level resistance to VCM. In Streptomyces, novel genes (vanK and vanJ) are characterized with no counterparts found in the resistance clusters of pathogenic bacteria. The expression of vancomycin resistance pathway is induced by the VanS-VanR two component system, and D-Ala-D-Lac or D-Ala-D-Ser dipsipeptides are formed in place of D-Ala-D-Ala dipeptide. Thus, VCM cannot bind to pentadepsipeptide[D-Lac] or pentadepsipeptide[D-Ser]. The D-Ala-D-Lac variation shows high levels of resistance to VCM, especially in VanA type, wheras the D-Ala-D-Ser variation shows low levels of resistance. The modified pepidoglycan can interact with cross-linking enzymes (PBPs), thus cell wall is successfully formed.
